A KEGG organism pathway
Organism: Flavobacterium sp. YJ01 (Prokaryotes > Bacteria > Bacteroidota > Flavobacterium)
Derived from the reference map by orthology, which does not show that the pathway is active here.
Only part of this genome's gene assignments is listed here.

[Interactions and regulation (reference wiring, genes placed by orthology)]
  Key: -> activation, -| inhibition, => induced expression, =| repressed expression, --- binding, -+- dissociation, ..> indirect effect, -/- lost interaction, ... state change.
  lpxA -> KDO2-lipid A

[Genes]
  lpxA (P0R33_00620): UDP-N-acetylglucosamine acyltransferase [K00677; EC 2.3.1.129]
  P0R33_13195: efflux RND transporter periplasmic adaptor subunit [K03585]
  eptA (P0R33_22480): lipid A ethanolaminephosphotransferase [K03760; EC 2.7.8.43]

This pathway is Cationic antimicrobial peptide (CAMP) resistance - Flavobacterium sp. YJ01.
KEGG pathway fly01503
Class: Human Diseases > Drug resistance: antimicrobial
